nicotine biosynthesis in Pseudomonas putida KT2440
Subsystem of RA11 (SystemsBioinformatics/pub-data), a genome-scale metabolic model of Pseudomonas putida KT2440. It holds 3 reactions and 3 genes.

reaction | equation | compartment | EC | gene rule | PMID
L-ASPARTATE-OXID-RXN: L-aspartate oxidase | L-aspartate + oxygen => hydrogen peroxide + 2-iminosuccinate + H+ | system | 1.4.3.16 | PP_1426 | -
QUINOLINATE-SYNTHA-RXN: quinolinate synthase | glycerone phosphate + 2-iminosuccinate => phosphate + quinolinate + 2 H2O | system | 2.5.1.72 | PP_1231 | -
QUINOPRIBOTRANS-RXN: quinolinate phosphoribosyltransferase (decarboxylating);nicotinate-nucleotide pyrophosphorylase;quinolinate phosphoribosyl transferase (decarboxylating) | 2 H+ + 5-phospho-alpha-D-ribose 1-diphosphate + quinolinate => CO2 + beta-nicotinate D-ribonucleotide + diphosphate | system | 2.4.2.19 | PP_0787 | -

Genes: PP_0787, PP_1426, PP_1231